iNovo (GLBRC/iNovo): Pentose and glucuronate interconversions
Organism: an organism or community that the file does not name
7 reactions and 9 genes.
The model file names no subsystems; reactions are grouped by the subsystem or pathway that their identifiers have in BiGG, VMH, KEGG or MetaCyc, so a group may be only a fragment of its pathway.

1. UTP:alpha-D-glucose-1-phosphate uridylyltransferase
   UTP + alpha-D-Glucose 1-phosphate → Diphosphate + UDP-glucose  (cytosol)
   Genes: Saro_0450

2. UDP-glucose:NAD+ 6-oxidoreductase
   UDP-glucose + H2O + 2 NAD+ ⇌ UDP-glucuronate + 2 NADH + 2 H+  (cytosol)
   Genes: Saro_3255

3. D-xylose aldose-ketose-isomerase
   D-Xylose ⇌ D-Xylulose  (cytosol)
   Genes: Saro_0757

4. ATP:D-xylulose 5-phosphotransferase
   ATP + D-Xylulose ⇌ ADP + D-Xylulose 5-phosphate  (cytosol)
   Genes: Saro_0756

5. D-glucuronate aldose-ketose-isomerase
   D-Glucuronate ⇌ D-Fructuronate  (cytosol)
   Genes: Saro_3523 or Saro_3677

6. D-Mannonate:NAD+ 5-oxidoreductase
   D-Mannonate + NAD+ ⇌ D-Fructuronate + NADH + H+  (cytosol)
   Genes: Saro_3524 or Saro_3678

7. D-mannonate hydro-lyase
   D-Mannonate ⇌ 2-Dehydro-3-deoxy-D-gluconate + H2O  (cytosol)
   Genes: Saro_3675